One subsystem of 2702.157 (emmamglass/ProbioticsAndWomensHealth), a genome-scale metabolic model of Gardnerella vaginalis: 14 reactions and 9 genes.
The model file names no subsystems; reactions are grouped by the subsystem or pathway that their identifiers have in BiGG, VMH, KEGG or MetaCyc, so a group may be only a fragment of its pathway.
The model names genes by KEGG entries, such as lpil:LIP_0154. These are probably homologs, not this organism's own genes.

reaction | equation | compartment | EC | gene rule | PMID
5-Formyltetrahydrofolate Cyclo-Ligase | 5-Formyltetrahydrofolate + ATP -> ADP + Phosphate + 5-10-Methenyltetrahydrofolate | cytosol | 6.3.3.2 | lpil:LIP_0154 | -
Methenyltetrahydrofolate Cyclohydrolase | H+ + 10-Formyltetrahydrofolate <-> 5-10-Methenyltetrahydrofolate + H2O | cytosol | 3.5.4.9 | gva:HMPREF0424_0600 | -
Methylenetetrahydrofolate Dehydrogenase (Nadp+) | NADPH + 5-10-Methenyltetrahydrofolate <-> NADP + 5-10-Methylenetetrahydrofolate | cytosol | 1.5.1.5 | gva:HMPREF0424_0600 | -
5-Methyltetrahydrofolate:Nad+ Oxidoreductase | 5-10-Methylenetetrahydrofolate + NADH + H+ <-> 5-Methyltetrahydrofolate + NAD | cytosol | 1.5.1.20 | gva:HMPREF0424_0933 | -
5,10-methylenetetrahydrofolate reductase (FADH)-(NADP) | NADPH + H+ + 5-10-Methylenetetrahydrofolate <-> NADP + 5-Methyltetrahydrofolate | cytosol | 1.5.1.20 | gva:HMPREF0424_0933 | -
N2-Formyl-N1-(5-phospho-D-ribosyl)glycinamide formyltransferase | 2 H+ + Tetrahydrofolate + N-Formyl-GAR <-> GAR + H2O + 5-10-Methenyltetrahydrofolate | cytosol | 2.1.2.2 | gva:HMPREF0424_1029 | -
10-Formyltetrahydrofolate:L-methionyl-tRNA N-formyltransferase | L-Methionyl-tRNA + 10-Formyltetrahydrofolate <-> N-Formylmethionyl-tRNA + H+ + Tetrahydrofolate | cytosol | 2.1.2.9 | tmr:Tmar_0918 or thep:DYI95_004580 or gva:HMPREF0424_0899 | -
Formate--Tetrahydrofolate Ligase | ATP + Formate + Tetrahydrofolate <-> ADP + Phosphate + 10-Formyltetrahydrofolate | cytosol | 6.3.4.3 | gva:HMPREF0424_1261 | -
5,6,7,8-Tetrahydrofolate:Nadp+ Oxidoreductase | Folate + 2 NADPH + 2 H+ <-> 2 NADP + Tetrahydrofolate | cytosol | 1.5.1.3 | gva:HMPREF0424_0405 | -
5,6,7,8-tetrahydrofolate:NADP+ oxidoreductase | NADP + Tetrahydrofolate <-> NADPH + H+ + Dihydrofolate | cytosol | 1.5.1.3 | gva:HMPREF0424_0405 | -
Dihydrofolate:NAD+ oxidoreductase | NAD + Dihydrofolate <-> NADH + H+ + Folate | cytosol | 1.5.1.3 | gva:HMPREF0424_0405 | -
5,6,7,8-Tetrahydrofolate:NAD+ oxidoreductase | 2 NAD + Tetrahydrofolate <-> 2 NADH + 2 H+ + Folate | cytosol | 1.5.1.3 | gva:HMPREF0424_0405 | -
Dihydrofolate:NADP+ oxidoreductase | NADP + Dihydrofolate <-> NADPH + H+ + Folate | cytosol | 1.5.1.3 | gva:HMPREF0424_0405 | -
5,6,7,8-Tetrahydrofolate:NAD+ oxidoreductase | NADH + H+ + Dihydrofolate <-> NAD + Tetrahydrofolate | cytosol | 1.5.1.3 | gva:HMPREF0424_0405 | -

Subsystem: One carbon pool by folate